phosphatidylcholine biosynthesis II in an organism or community that the file does not name
Subsystem of PlantCoreMetabolism v1.3.0 (ljs1002/Cannell-et-al-Marchantia-carbon-conversion-efficiency), a genome-scale metabolic model of an organism or community that the file does not name. It holds 3 reactions.

- 0.88 CPD-406 + S-ADENOSYLMETHIONINE + 0.12 CPD-406 => ADENOSYL-HOMO-CYS + 0.12 CPD-5441 + 0.88 CPD-5441 in the cytoplasm. RXN-5642:NIL (EC 2.1.1.103), no gene assigned.
- 0.88 CPD-5441 + S-ADENOSYLMETHIONINE + 0.12 CPD-5441 => 0.94 PHOSPHORYL-CHOLINE + 0.06 PHOSPHORYL-CHOLINE + ADENOSYL-HOMO-CYS + 0.06 H+ in the cytoplasm. RXN-5643:NIL (EC 2.1.1.103), no gene assigned.
- CDP-CHOLINE [mitochondrion] + 1,2-Diacyl-sn-glycerol [endoplasmic reticulum] => H+ [mitochondrion] + PHOSPHATIDYL-CHOLINE [endoplasmic reticulum] + CMP [mitochondrion]. RXN-5781:Diacylglycerol cholinephosphotransferase (EC 2.7.8.2), no gene assigned.